295405.11 (emmamglass/PATHGENN): Lysine biosynthesis
Organism: Bacteroides fragilis YCH46
13 reactions and 18 genes.
The model file names no subsystems; reactions are grouped by the subsystem or pathway that their identifiers have in BiGG, VMH, KEGG or MetaCyc, so a group may be only a fragment of its pathway.
The model names genes by KEGG entries, such as stk:STP_1389. These are probably homologs, not this organism's own genes.

- N-Succinyl-L-2,6-diaminopimelate + H2O <=> Succinate + LL-2,6-Diaminopimelate in the cytosol. N-Succinyl-LL-2,6-diaminoheptanedioate amidohydrolase (EC 3.5.1.18), encoded by stk:STP_1389.
- LL-2,6-Diaminopimelate + 2-Oxoglutarate => tetrahydrodipicolinate + H2O + L-Glutamate + H+ in the cytosol. Ll-Dap Aminotransferase (EC 2.6.1.83), encoded by bfr:BF3943 or bfr:BF2643.
- N-Succinyl-L-2,6-diaminopimelate + 2-Oxoglutarate <=> N-Succinyl-L-2-amino-6-oxopimelate + L-Glutamate in the cytosol. N-Succinyl-L-2,6-Diaminoheptanedioate:2-Oxoglutarate Amino-Transferase (EC 2.6.1.17), encoded by bfr:BF0531.
- L-2-Aminoadipate + 2-Oxoglutarate <=> 2-Oxoadipate + L-Glutamate in the cytosol. 2-Aminoadipic Aminotransferase (EC 2.6.1.39), encoded by clb:Clo1100_2190.
- H2O + Acetyl-CoA + tetrahydrodipicolinate <=> L-2-Acetamido-6-oxopimelate + CoA in the cytosol. Acetyl-CoA:L-2,3,4,5-tetrahydrodipicolinate N2-acetyltransferase (EC 2.3.1.89), encoded by bmur:ABE28_007105 or anx:ACH33_02625.
- NAD + tetrahydrodipicolinate <=> Dihydrodipicolinate + NADH + H+ in the cytosol. (S)-2,3,4,5-tetrahydropyridine-2,6-dicarboxylate:NAD(P)+ oxidoreductase (EC 1.3.1.26), encoded by bfr:BF0182.
- NADP + tetrahydrodipicolinate <=> NADPH + H+ + Dihydrodipicolinate in the cytosol. (S)-2,3,4,5-tetrahydropyridine-2,6-dicarboxylate:NAD(P)+ oxidoreductase (EC 1.3.1.26), encoded by bfr:BF0182.
- LL-2,6-Diaminopimelate <=> meso-2,6-Diaminopimelate in the cytosol. DAPE (EC 5.1.1.7), encoded by bfs:BF9343_2583.
- meso-2,6-Diaminopimelate + H+ => CO2 + L-Lysine in the cytosol. DAP-decarboxylase (EC 4.1.1.20), encoded by caer:CSV91_01285 or bfr:BF3049.
- Saccharopine + H2O + NAD <=> NADH + 2-Oxoglutarate + L-Lysine + H+ in the cytosol. N6-(L-1,3-Dicarboxypropyl)-L-Lysine:Nad+ Oxidoreductase (L-Lysine-Forming) (EC 1.5.1.7), encoded by bfr:BF1215.
- ATP + meso-2,6-Diaminopimelate + UDP-N-acetylmuramoyl-L-alanyl-D-glutamate => UDP-N-acetylmuramoyl-L-alanyl-D-gamma-glutamyl-meso-2-6-diaminopimelate + ADP + Phosphate + H+ in the cytosol. Udp-N-Acetylmuramoyl-L-Alanyl-D-Glutamate:(L)-Meso-2,6-Diaminoheptanedioate Gamma-Ligase (Adp-Forming) (EC 6.3.2.13), encoded by bfr:BF0310.
- Ala-Ala + UDP-N-acetylmuramoyl-L-alanyl-D-gamma-glutamyl-meso-2-6-diaminopimelate + ATP <=> ADP + Phosphate + H+ + UDP-N-acetylmuramoyl-L-alanyl-D-glutamyl-6-carboxy-L-lysyl-D-alanyl- D-alanine in the cytosol. UDP-N-acetylmuramoyl-L-alanyl-D-glutamyl-meso-2,6-diaminopimeloyl-D-alanyl-D-alanine synthetase (EC 6.3.2.10, 6.3.2.15), encoded by bfr:BF0451 or net:Neut_0908 or mmc:Mmcs_4665 or hmo:HM1_1592.
- H2O + NADP + meso-2,6-Diaminopimelate <=> L-2-Amino-6-oxopimelate + NADPH + NH3 + H+ in the cytosol. meso-2,6-diaminoheptanedioate:NADP+ oxidoreductase (deaminating) (EC 1.4.1.16), encoded by bfr:BF3690.